One subsystem of SRR9206371.asm1 (Gibbons-Lab/2021_microbiome_course_data), a genome-scale metabolic model of an organism or community that the file does not name: 3 reactions and 2 genes.
The model file names no subsystems; reactions are grouped by the subsystem or pathway that their identifiers have in BiGG, VMH, KEGG or MetaCyc, so a group may be only a fragment of its pathway.

- 2-(alpha-Hydroxyethyl)thiamine diphosphate + Pyruvate => (S)-2-Acetolactate + Thiamine diphosphate in the cytosol. Acetolactate synthase (step 2), encoded by k141_0_32.
- (S)-2-Aceto-2-hydroxybutanoate => (R)-3-Hydroxy-3-methyl-2-oxopentanoate in the cytosol. Ketol-acid reductoisomerase, encoded by k141_0_34.
- (R)-3-Hydroxy-3-methyl-2-oxopentanoate + H+ + NADPH => (R)-2,3-Dihydroxy-3-methylpentanoate + NADP+ in the cytosol. Ketol-acid reductoisomerase, (R)-2,3-Dihydroxy-3-methylpentanoate forming, encoded by k141_0_34.

Genes: k141_0_32, k141_0_34

Subsystem: Amino acid metabolism: Valine, Leucine and Isoleucine biosynthesis